De Novo Triacylglycerol Biosynthesis TG(18:3(6Z,9Z,12Z)/20:5(5Z,8Z,11Z,14Z,17Z)/18:4(6Z,9Z,12Z,15Z)) (SMP0157000)

Organism: Bos taurus
Category: Metabolite Pathway / Metabolic
Propagated by homology from SMP0024694

Description:
A triglyceride (TG, triacylglycerol, TAG, or triacylglyceride) is an ester derived from glycerol and three fatty acids. Triglycerides are the main constituents of body fat in humans and other animals, as well as vegetable fat. They are also present in the blood to enable the bidirectional transference of adipose fat and blood glucose from the liver, and are a major component of human skin oils. (Wikipedia) De novo biosynthesis of triglycerides is also known as the phosphatidic acid pathway, and it is mainly associated with the liver and adipose tissue. All membrane-localized enzymes are coloured dark green in the image. First, dihydroxyacetone phosphate (or glycerone phosphate) from glycolysis is used by the cytosolic enzyme glycerol-3-phosphate dehydrogenase [NAD(+)] to synthesize sn-glycerol 3-phosphate. Second, the mitochondrial outer membrane enzyme glycerol-3-phosphate acyltransferase esterifies an acyl-group to the sn-1 position of sn-glycerol 3-phosphate to form 1-acyl-sn-glycerol 3-phosphate (lysophosphatidic acid or LPA). The next three steps are localized to the endoplasmic reticulum membrane. The enzyme 1-acyl-sn-glycerol-3-phosphate acyltransferase converts LPA into phosphatidic acid (1,2-diacyl-sn-glycerol 3-phosphate) by esterifying an acyl-group to the sn-2 position of the glycerol backbone. Next, magnesium-dependent phosphatidate phosphatase catalyzes the conversion of phosphatidic acid into diacylglycerol. Last, the enzyme diacylglycerol O-acyltransferase synthesizes triacylglycerol from diacylglycerol and a fatty acyl-CoA.

Proteins:
Glycerol-3-phosphate dehydrogenase [NAD(+)], cytoplasmic (GPD1, Q5EA88)

Metabolites:
Coenzyme A; DG(18:3(6Z,9Z,12Z)/20:5(5Z,8Z,11Z,14Z,17Z)/0:0); Dihydroxyacetone phosphate; Eicosapentaenoyl-CoA; Glycerol 3-phosphate; Hydrogen Ion; LysoPA(18:3(6Z,9Z,12Z)/0:0); NAD; NADH; PA(18:3(6Z,9Z,12Z)/20:5(5Z,8Z,11Z,14Z,17Z)); Phosphate; Stearidonoyl-CoA; TG(18:3(6Z,9Z,12Z)/20:5(5Z,8Z,11Z,14Z,17Z)/18:4(6Z,9Z,12Z,15Z)); Water; γ-Linolenoyl-CoA

Reactions among these elements:
1. Dihydroxyacetone phosphate + NADH => Glycerol 3-phosphate + NAD; catalyst: Glycerol-3-phosphate dehydrogenase [NAD(+)], cytoplasmic (GPD1)
2. γ-Linolenoyl-CoA + Glycerol 3-phosphate => Coenzyme A + LysoPA(18:3(6Z,9Z,12Z)/0:0); catalyst: Glycerol-3-phosphate acyltransferase (GNPAT)
3. LysoPA(18:3(6Z,9Z,12Z)/0:0) + Eicosapentaenoyl-CoA => Coenzyme A + PA(18:3(6Z,9Z,12Z)/20:5(5Z,8Z,11Z,14Z,17Z)); catalyst: 1-Acyl-sn-glycerol-3-phosphate acyltransferase (AGPAT1)
4. PA(18:3(6Z,9Z,12Z)/20:5(5Z,8Z,11Z,14Z,17Z)) + Water => DG(18:3(6Z,9Z,12Z)/20:5(5Z,8Z,11Z,14Z,17Z)/0:0) + Phosphate; catalyst: Phosphatidate phosphatase
5. DG(18:3(6Z,9Z,12Z)/20:5(5Z,8Z,11Z,14Z,17Z)/0:0) + Stearidonoyl-CoA => TG(18:3(6Z,9Z,12Z)/20:5(5Z,8Z,11Z,14Z,17Z)/18:4(6Z,9Z,12Z,15Z)) + Coenzyme A; catalyst: Diacylglycerol O-acyltransferase

References:
PMID 16305752, PMID 16276094, PMID 11860120, PMID 19393038, PMID 11827942, PMID 12077321